One subsystem of AGORA2 Bacillus cereus VD142, a genome-scale metabolic model of Bacillus cereus VD142, version 2.01: 18 reactions and 40 genes.

- D-Erythrose 4-phosphate + H2O + Phosphoenolpyruvate → 2-Dehydro-3-deoxy-D-arabino-heptonate 7-phosphate + phosphate in the cytosol. 3-deoxy-D-arabino-heptulosonate 7-phosphate synthetase (EC 4.1.2.15), encoded by unknown gene and IC3_RS17905 and unknown gene. MetaNetX MNXR1486.
- 2-Dehydro-3-deoxy-D-arabino-heptonate 7-phosphate → 3-Dehydroquinate + phosphate in the cytosol. 3-dehydroquinate synthase (EC 4.2.3.4), encoded by WP_002011826.1 or IC3_RS03660. MetaNetX MNXR1594.
- 3-Dehydroquinate → 3-Dehydroshikimate + H2O in the cytosol. 3-dehydroquinate dehydratase, irreversible (EC 4.2.1.10), encoded by IC3_RS13450 or WP_002015049.1. MetaNetX MNXR55233.
- 3-Dehydroshikimate → Protocatechuate + H2O in the cytosol. 3-Dehydroshikimate hydro-lyase (EC 4.2.1.118), encoded by WP_002064934.1. MetaNetX MNXR68718.
- 3-Dehydroshikimate + H+ + NADPH ⇌ NADP+ + Shikimate in the cytosol. shikimate dehydrogenase (EC 1.1.1.25), encoded by IC3_RS14105 or WP_002088705.1. MetaNetX MNXR55917.
- ATP + Shikimate → ADP + H+ + Shikimate 5-phosphate in the cytosol. shikimate kinase (EC 2.7.1.71), encoded by 718224.3.3464_1.peg. MetaNetX MNXR4842.
- Phosphoenolpyruvate + Shikimate 5-phosphate ⇌ 5-O-(1-Carboxyvinyl)-3-phosphoshikimate + phosphate in the cytosol. 3-phosphoshikimate 1-carboxyvinyltransferase (EC 2.5.1.19), encoded by 718224.3.1784.peg or 718224.3.414.peg. MetaNetX MNXR4464.
- 5-O-(1-Carboxyvinyl)-3-phosphoshikimate → chorismate + phosphate in the cytosol. chorismate synthase (EC 4.2.3.5), encoded by 718224.3.1788_9.peg or 718224.3.411_9.peg. MetaNetX MNXR1160.
- chorismate → Prephenate in the cytosol. chorismate mutase (EC 5.4.99.5), encoded by 718224.3.3885_10.peg or 718224.3.3886_10.peg or 718224.3.410_10.peg. MetaNetX MNXR1159.
- L-Arogenate + 2-Oxoglutarate ⇌ L-glutamate + Prephenate in the cytosol. L-arogenate aminotransferase, encoded by IC3_RS02870 or WP_002086789.1.
- 2-Oxoglutarate + L-phenylalanine ⇌ L-glutamate + keto-phenylpyruvate in the cytosol. Phenylalanine Transaminase (EC 2.6.1.1, 2.6.1.42, 2.6.1.5, 2.6.1.57, 2.6.1.58, 2.6.1.9), encoded by 718224.3.1354_21.peg or 718224.3.1757_16_21.peg or 718224.3.1757_16_21.peg or 718224.3.1786_17_20.peg or 718224.3.1786_17_20.peg or 718224.3.2913_21.peg or 718224.3.331_21.peg or 718224.3.4095_21.peg or 718224.3.4100_21.peg or 718224.3.412_17_20.peg or 718224.3.412_17_20.peg or 718224.3.656_21.peg or 718224.3.710_21.peg or 718224.3.778_21.peg or 718224.3.787_21.peg. Rhea 25155; KEGG R00694; MetaNetX MNXR102631.
- 2-Oxoglutarate + D-Phenylalanine ⇌ D-Glutamate + keto-phenylpyruvate in the cytosol. D-Phenylalanine:2-oxoglutarate aminotransferase, encoded by WP_002089651.1 or WP_002085856.1.
- O2 + keto-phenylpyruvate → 2-Hydroxyphenylacetate + CO2 in the cytosol. Phenylpyruvate:Oxygen Oxidoreductase (Hydroxylating, Decarboxylating) (EC 1.13.11.27), encoded by (IC3_RS27095 or WP_002091386.1) or (IC3_RS27095 or WP_002091386.1). Rhea 31110; KEGG R01372; MetaNetX MNXR103126.
- L-Arogenate + Oxaloacetate ⇌ L-aspartate + Prephenate in the cytosol. L-arogenate:2-oxoglutarate aminotransferase (EC 2.6.1.57), encoded by 718224.3.1354_21.peg or 718224.3.1757_16_21.peg or 718224.3.1757_16_21.peg or 718224.3.1786_17_20.peg or 718224.3.1786_17_20.peg or 718224.3.2913_21.peg or 718224.3.331_21.peg or 718224.3.4095_21.peg or 718224.3.4100_21.peg or 718224.3.412_17_20.peg or 718224.3.412_17_20.peg or 718224.3.656_21.peg or 718224.3.710_21.peg or 718224.3.778_21.peg or 718224.3.787_21.peg. MetaNetX MNXR8691.
- H+ + Prephenate → CO2 + H2O + keto-phenylpyruvate in the cytosol. prephenate dehydratase (EC 4.2.1.51), encoded by 718224.3.3662_13.peg. MetaNetX MNXR4404.
- 2 L-dopa ⇌ 2 3-(4-hydroxyphenyl)pyruvate + 2 Ammonium in the cytosol. 3,4-dihydroxy-L-phenylalanine:oxygen oxidoreductase (deaminating), encoded by WP_002086772.1.
- N-methyltyraminium + S-Adenosyl-L-methionine → Hordenine + S-Adenosyl-L-homocysteine + H+ in the cytosol. HMR_6802 (EC 2.1.1.-), encoded by WP_002086953.1 or IC3_RS02150. KEGG R03943.
- L-phenylalanine ⇌ trans-Cinnamate + Ammonium in the cytosol. L-Phenylalanine ammonia-lyase, encoded by IC3_RS10285 or WP_002033511.1.

Subsystem: Phenylalanine metabolism